I48 (AGStecher/OMM12-Resource): L-methionine biosynthesis I
Organism: Bacteroides caecimuris
20 reactions and 4 genes.

1. Succinyl-CoA:L-homoserine O-succinyltransferase, EC 2.3.1.46
   Succinyl-CoA + L-Homoserine → CoA + O-Succinyl-L-homoserine  (cytosol)
   Genes: QQR16429_1
   KEGG R01777; MetaNetX MNXR100741

2. O-Succinyl-L-homoserine succinate-lyase (adding cysteine), EC 2.5.1.48
   H+ + Succinate + Cystathionine ⇌ L-Cysteine + O-Succinyl-L-homoserine  (cytosol)
   Genes: QQR16446_1 or QQR16731_1
   KEGG R02508; MetaNetX MNXR107552

3. L-Cysteine hydrogen-sulfide-lyase (deaminating; pyruvate-forming), EC 4.4.1.1, 4.2.1.15
   H2O + L-Cysteine → Pyruvate + H+ + NH3 + H2S  (cytosol)
   Genes: QQR16446_1 or QQR16731_1
   KEGG R00782; MetaNetX MNXR96994

4. L-Cystine L-Cysteine-lyase (deaminating), EC 4.4.1.1, 4.2.1.15
   H2O + L-Cystine ⇌ Pyruvate + NH3 + Thiocysteine  (cytosol)
   Genes: QQR16446_1 or QQR16731_1
   KEGG R02408; MetaNetX MNXR96943

5. O4-succinyl-L-homoserine:hydrogen sulfide S-(3-amino-3-carboxypropyl)transferase, EC 2.5.1.48
   H2S + O-Succinyl-L-homoserine ⇌ Succinate + Homocysteine  (cytosol)
   Genes: QQR16446_1 or QQR16731_1
   KEGG R01288; MetaNetX MNXR104382

6. O4-succinyl-L-homoserine:L-selenocysteine Se-(3-amino-3-carboxypropyl)transferase, EC 2.5.1.48
   Selenocysteine + O-Succinylhomoserine ⇌ H+ + Succinate + Selenocystathionine  (cytosol)
   Genes: QQR16446_1 or QQR16731_1

7. O-Succinyl-L-homoserine succinate-lyase (adding cysteine), EC 2.5.1.48
   L-Cysteine + O-Succinyl-L-homoserine ⇌ H+ + Succinate + (2R)-2-azaniumyl-4-{[(2R)-2-azaniumyl-2-carboxylatoethyl]sulfanyl}butanoate  (cytosol)
   Genes: QQR16446_1 or QQR16731_1

8. L-cystathionine L-homocysteine-lyase (deaminating; pyruvate-forming), EC 4.4.1.13, 4.4.1.6, 4.4.1.8
   H2O + (2R)-2-azaniumyl-4-{[(2R)-2-azaniumyl-2-carboxylatoethyl]sulfanyl}butanoate → Pyruvate + NH3 + Homocysteine  (cytosol)
   Genes: QQR16446_1 or QQR16731_1

9. 5-Methyltetrahydrofolate:L-homocysteine S-methyltransferase, EC 2.1.1.13
   Homocysteine + 5-Methyltetrahydrofolate → L-Methionine + Tetrahydrofolate  (cytosol)
   Genes: QQR17997_1
   KEGG R00946; MetaNetX MNXR101481

10. 5-Methyltetrahydropteroyltri-L-glutamate:L-homocysteine S-methyltransferase, EC 2.1.1.14
   Homocysteine + 5-Methyltetrahydropteroyltri-L-glutamate → L-Methionine + Tetrahydropteroyltri-L-glutamate  (cytosol)
   KEGG R04405; MetaNetX MNXR101555

11. 5-methyltetrahydropteroyltri-L-glutamate:L-selenohomocysteine Se-methyltransferase, EC 2.1.1.13
   5-Methyltetrahydropteroyltri-L-glutamate + Selenohomocysteine ⇌ Tetrahydropteroyltri-L-glutamate + Selenomethionine  (cytosol)
   Genes: QQR17997_1

12. Selenocystathionine L-homocysteine-lyase (deaminating), EC 4.4.1.13, 4.4.1.6, 4.4.1.8
   H2O + Selenocystathionine → Pyruvate + NH3 + Selenohomocysteine  (cytosol)
   Genes: QQR16446_1 or QQR16731_1
   KEGG R04941; MetaNetX MNXR104316

13. O-Acetylhomoserine succinate-lyase (adding cysteine), EC 2.5.1.48
   Selenocysteine + O-Acetylhomoserine ⇌ H+ + Acetate + Selenocystathionine  (cytosol)
   Genes: QQR16446_1 or QQR16731_1

14. O-Acetyl-L-homoserine succinate-lyase (adding cysteine), EC 2.5.1.48
   O-Acetyl-L-homoserine + L-Cysteine ⇌ H+ + Acetate + Cystathionine  (cytosol)
   Genes: QQR16446_1 or QQR16731_1

15. Cystathionine L-homocysteine-lyase (deaminating), EC 4.4.1.13, 4.4.1.6, 4.4.1.8
   H2O + Cystathionine → Pyruvate + NH3 + Homocysteine  (cytosol)
   Genes: QQR16446_1 or QQR16731_1

16. O-phosphorylhomoserine:selenocysteine Se-(3-amino-3-carboxypropyl)transferase, EC 2.5.1.48
   Selenocysteine + O-Phosphorylhomoserine ⇌ H+ + Phosphate + Selenocystathionine  (cytosol)
   Genes: QQR16446_1 or QQR16731_1
   KEGG R04944; MetaNetX MNXR109239

17. O-succinylhomoserine lyase (methanethiol), EC 2.5.1.48
   MTTL + O-Succinyl-L-homoserine → H+ + L-Methionine + Succinate  (cytosol)
   Genes: QQR16446_1 or QQR16731_1

18. S-Alkyl-L-cysteine alkylthiol-lyase (deaminating), EC 4.4.1.13, 4.4.1.6, 4.4.1.8
   H+ + H2O + S-Alkyl-L-cysteine → Pyruvate + NH3 + Alkyl thiol  (cytosol)
   Genes: QQR16446_1 or QQR16731_1
   KEGG R02953; MetaNetX MNXR107849

19. RS-CH2-CH(NH3+)COO- thiol-lyase (deaminating), EC 4.4.1.13, 4.4.1.6, 4.4.1.8
   H+ + H2O + S-Aryl-L-cysteine → Pyruvate + NH3 + RSH  (cytosol)
   Genes: QQR16446_1 or QQR16731_1
   KEGG R03528; MetaNetX MNXR108231

20. O-phosphorylhomoserine:selenocysteine Se-(3-amino-3-carboxypropyl)transferase, EC 2.5.1.48
   O-Phospho-L-homoserine + Selenocysteine → Phosphate + Selenocystathionine  (cytosol)
   Genes: QQR16446_1 or QQR16731_1

Genes: QQR16446_1, QQR16731_1, QQR17997_1, QQR16429_1